1496.5996.PATRIC.KEGGprot.bhi (csbl/cdifficile_diet_interactions): Fluorobenzoate degradation
Organism: an organism or community that the file does not name
3 reactions and 3 genes.
The model file names no subsystems; reactions are grouped by the subsystem or pathway that their identifiers have in BiGG, VMH, KEGG or MetaCyc, so a group may be only a fragment of its pathway.
Identifiers like pla:Plav_2252 are KEGG genes, often of other species, which seem to stand in for this genome's matching genes.

1. 5-fluoromuconolactone lactonohydrolase (rxn07908_c), EC 3.1.1.45
   5-Fluoromuconolactone + H2O <=> F- + 2 H+ + Maleylacetate  (cytosol)
   Genes: pla:Plav_2252 or mgy:MGMSRv2__3679

2. 4-fluoromuconolactone lactonohydrolase (rxn07909_c), EC 3.1.1.45
   4-Fluoromuconolactone + H2O <=> 2 H+ + F- + Maleylacetate  (cytosol)
   Genes: pla:Plav_2252 or mgy:MGMSRv2__3679

3. 4-fluoromuconolactone lyase (decyclizing) (rxn07904_c), EC 5.5.1.1
   4-Fluoromuconolactone => 3-Fluoro-cis,cis-muconate + H+  (cytosol)
   Genes: bkw:BkAM31D_16425

Genes: pla:Plav_2252, mgy:MGMSRv2__3679, bkw:BkAM31D_16425